Staphylococcus_aureus_subsp._aureus_N315_SEED_model (yw595/SEED): Arginine and proline metabolism
Organism: Staphylococcus aureus subsp. aureus N315
16 reactions and 13 genes.
The model file names no subsystems; reactions are grouped by the subsystem or pathway that their identifiers have in BiGG, VMH, KEGG or MetaCyc, so a group may be only a fragment of its pathway.

1. D-nopaline:NADP+ oxidoreductase (L-arginine-forming) (rxn00403), EC 1.5.1.19
   H2O + NADP + D-Nopaline <-> NADPH + 2-Oxoglutarate + L-Arginine + H+  (cytosol)
   Genes: peg.2177

2. N2-Acetyl-L-ornithine:2-oxoglutarate aminotransferase (rxn01637), EC 2.6.1.11
   2-Oxoglutarate + N-Acetylornithine <-> L-Glutamate + 2-Acetamido-5-oxopentanoate  (cytosol)
   Genes: peg.183

3. Acetyl-CoA:L-glutamate N-acetyltransferase (rxn00192), EC 2.3.1.1
   Acetyl-CoA + L-Glutamate -> CoA + H+ + N-Acetyl-L-glutamate  (cytosol)
   Genes: peg.181

4. ATP:N-acetyl-L-glutamate 5-phosphotransferase (rxn01917), EC 2.7.2.8
   ATP + H+ + N-Acetyl-L-glutamate <-> ADP + n-acetylglutamyl-phosphate  (cytosol)
   Genes: peg.180

5. N-Acetyl-L-glutamate-5-semialdehyde:NADP+ 5-oxidoreductase (rxn02465), EC 1.2.1.38
   NADPH + n-acetylglutamyl-phosphate -> NADP + Phosphate + 2-Acetamido-5-oxopentanoate  (cytosol)
   Genes: peg.182

6. N2-Acetyl-L-ornithine:L-glutamate N-acetyltransferase (rxn01636), EC 2.3.1.35
   L-Glutamate + N-Acetylornithine <-> Ornithine + N-Acetyl-L-glutamate  (cytosol)
   Genes: peg.181

7. L-Arginine amidinohydrolase (rxn00394), EC 3.5.3.1
   H2O + L-Arginine <-> Ornithine + Urea  (cytosol)
   Genes: peg.2040

8. Carbamoyl-phosphate:L-ornithine carbamoyltransferase (rxn01019), EC 2.1.3.3
   Ornithine + Carbamoylphosphate <-> Phosphate + 2 H+ + Citrulline  (cytosol)
   Genes: peg.2514orpeg.1047

9. L-Ornithine ammonia-lyase(cyclizing) (rxn00471), EC 4.3.1.12
   Ornithine -> NH3 + H+ + L-Proline  (cytosol)
   Genes: peg.115

10. L-Proline:NADP+ 5-oxidoreductase (rxn00931), EC 1.5.1.2
   NADP + L-Proline <-> NADPH + H+ + 1-Pyrroline-5-carboxylate  (cytosol)
   Genes: peg.1379

11. Proline dehydrogenase (rxn09188), EC 1.5.99.8
   FAD + L-Proline <-> FADH2 + 1-Pyrroline-5-carboxylate  (cytosol)
   Genes: peg.1636

12. L-Ornithine carboxy-lyase (rxn00470), EC 4.1.1.17
   Ornithine + H+ -> CO2 + Putrescine  (cytosol)
   Genes: peg.452

13. Agmatine amidinohydrolase (rxn00858), EC 3.5.3.11
   H2O + Agmatine <-> Urea + Putrescine  (cytosol)
   Genes: peg.2040

14. L-Ornithine:2-oxo-acid aminotransferase (rxn00467), EC 2.6.1.13
   2-Oxoglutarate + Ornithine <-> L-Glutamate + L-Glutamate5-semialdehyde  (cytosol)
   Genes: peg.840

15. L-Arginine carboxy-lyase (rxn00405), EC 4.1.1.19
   L-Arginine + H+ -> CO2 + Agmatine  (cytosol)
   Genes: peg.452

16. L-Arginine iminohydrolase (rxn00395), EC 3.5.3.6
   H2O + L-Arginine -> NH3 + Citrulline  (cytosol)
   Genes: peg.2515

Genes: peg.180, peg.181, peg.183, peg.2040, peg.182, peg.452, peg.2515, peg.2177, peg.2514orpeg.1047, peg.115, peg.840, peg.1379, peg.1636